1-Acyl-sn-glycero-3-phosphoethanolamine (N-C12:0) metabolism (SMP0697696)

Organism: Citrobacter youngae ATCC 29220
Category: Metabolite Pathway / Metabolic
Propagated by homology from SMP0652505

Summary:
The metabolism of 1-Acyl-sn-glycero-3-phosphoethanolamine compounds represents a tightly coordinated sequence of biosynthetic and degradative processes that connect lipid metabolism with central carbon pathways such as glycolysis. The pathway typically begins with the formation of glycerol 3-phosphate, generated through the NADPH-dependent reduction of dihydroxyacetone phosphate (DHAP) by glycerol-3-phosphate dehydrogenase, linking the lipid pathway to glycolytic intermediates. This glycerol 3-phosphate then serves as a foundational scaffold for phospholipid biosynthesis. In the first acylation step, glycerol-3-phosphate acyltransferase transfers an acyl group from a corresponding acyl-CoA (such as lauroyl-, myristoyl-, or palmitoyl-CoA) to the sn-1 position, producing a lysophosphatidic acid (LysoPA) species. A second acyl chain, typically unsaturated, is added at the sn-2 position by 1-acylglycerol-3-phosphate O-acyltransferase, forming a fully acylated phosphatidic acid (PA). This PA is then activated by CDP-diglyceride synthetase using cytidine triphosphate (CTP) to yield CDP-diacylglycerol (CDP-DG), a key intermediate in the biosynthesis of phospholipids. Through the action of phosphatidylserine synthase, L-serine is incorporated to form phosphatidylserine (PS), which is subsequently decarboxylated by phosphatidylserine decarboxylase to produce phosphatidylethanolamine (PE). This PE can then undergo N-acylation of its ethanolamine headgroup, catalyzed by phospholipase A1, which transfers an additional acyl group (often saturated) from an acyl-CoA to form 1-Acyl-sn-glycero-3-phosphoethanolamine (N-acyl-PE). At this point, the N-acyl-PE molecule may function as a membrane-associated signaling or structural lipid. However, it can also be routed back into central metabolism. Glycerophosphoryl diester phosphodiesterase hydrolyzes the compound to yield 1-acyl-sn-glycerol 3-phosphate, ethanolamine, and a proton. The liberated ethanolamine is further catabolized by ethanolamine ammonia-lyase, which converts it into acetaldehyde and ammonia. Acetaldehyde is then oxidized by acetaldehyde dehydrogenase in the presence of NAD⁺ and Coenzyme A to form acetyl-CoA, a core metabolic intermediate that feeds directly into the TCA cycle or glycolysis via the acetyl-CoA.